SRR9274793.asm1 (Gibbons-Lab/2021_microbiome_course_data): Fatty acid synthesis
Organism: an organism or community that the file does not name
4 reactions and 1 gene.
The model file names no subsystems; reactions are grouped by the subsystem or pathway that their identifiers have in BiGG, VMH, KEGG or MetaCyc, so a group may be only a fragment of its pathway.

1. Fatty acid biosynthesis (n-C14:1) (FASC141ACP)
   Dodecanoyl-ACP (n-C12:0ACP) + 2 H+ + Malonyl-[acyl-carrier protein] + NADPH → Acyl carrier protein + CO2 + H2O + NADP+ + Cis-tetradec-7-enoyl-[acyl-carrier protein] (n-C14:1)  (cytosol)
   MetaNetX MNXR99417

2. B-ketoacyl synthetase (octadecanoate) (KAS13), EC 2.3.1.41
   Acetyl-CoA + 23 H+ + 8 Malonyl CoA + 16 NADPH → 8 CO2 + 9 CoA + 7 H2O + 16 NADP+ + Octadecanoate (n-C18:0)  (cytosol)
   Genes: k141_130_22
   MetaNetX MNXR100911

3. B-ketoacyl synthetase (n-C18:1) (KAS17)
   Acetyl-CoA + 22 H+ + 8 Malonyl CoA + 15 NADPH → 8 CO2 + 9 CoA + 7 H2O + 15 NADP+ + Octadecenoate (n-C18:1)  (cytosol)
   Genes: k141_130_22
   MetaNetX MNXR100915

4. B-ketoacyl synthetase (n-C16:1) (KAS7)
   Acetyl-CoA + 19 H+ + 7 Malonyl CoA + 13 NADPH → 7 CO2 + 8 CoA + 6 H2O + Hexadecenoate (n-C16:1) + 13 NADP+  (cytosol)
   Genes: k141_130_22
   MetaNetX MNXR100923